Biosynthesis of secondary metabolites - Amycolatopsis rhabdoformis (part 2 of 2)
KEGG pathway arhd01110
Organism: Amycolatopsis rhabdoformis (Prokaryotes > Bacteria > Actinomycetota > Amycolatopsis)
Projected from a reference pathway through KEGG orthologs, so not all of it need apply to this organism.
Only part of this genome's gene assignments is listed here.

Further reactions
  Acetyl-CoA <=> Malonyl-CoA. ATP + Acetyl-CoA + HCO3- <=> ADP + Orthophosphate + Malonyl-CoA (R00742, EC 6.4.1.2). Catalysed by acetyl-CoA carboxylase, biotin carboxylase subunit: VSH64_14150; acetyl-CoA carboxylase biotin carboxyl carrier protein: VSH64_14155; acetyl-CoA/propionyl-CoA/long-chain acyl-CoA carboxylase, biotin carboxylase, biotin carboxyl carrier protein: VSH64_15110, VSH64_42260.
  Acetaldehyde <=> Acetate. Acetaldehyde + NAD+ + H2O <=> Acetate + NADH + H+ (R00710, EC 1.2.1.3). Catalysed by aldehyde dehydrogenase (NAD+): VSH64_10590, VSH64_17150, VSH64_41945.
  Acetate <=> Acetyl-CoA. ATP + Acetate + CoA <=> AMP + Diphosphate + Acetyl-CoA (R00235, EC 6.2.1.1). Catalysed by acetyl-CoA synthetase: VSH64_03975, VSH64_13680, VSH64_25440, acs (VSH64_33805).
  Propanoyl-CoA + Acetyl-CoA <=> 2-Methylacetoacetyl-CoA. Propanoyl-CoA + Acetyl-CoA <=> CoA + 2-Methylacetoacetyl-CoA (R00927, EC 2.3.1.16). Catalysed by acetyl-CoA acyltransferase: VSH64_02505.
  cis-beta-D-Glucosyl-2-hydroxycinnamate <=> cis-2-Hydroxycinnamate. cis-beta-D-Glucosyl-2-hydroxycinnamate + H2O <=> cis-2-Hydroxycinnamate + D-Glucose (R04998, EC 3.2.1.21). Catalysed by beta-glucosidase: VSH64_18455; beta-glucosidase: VSH64_29950, VSH64_30035, VSH64_31840, VSH64_37535.
  Acetaldehyde <=> Acetate. Acetaldehyde + NADP+ + H2O <=> Acetate + NADPH + H+ (R00711, EC 1.2.1.-). Catalysed by aldehyde dehydrogenase: VSH64_31160.
  Malonyl-CoA <=> Dodecanoyl-[acyl-carrier protein]. Malonyl-CoA + Acetyl-CoA <=> Dodecanoyl-[acyl-carrier protein] (R11671). Catalysed by 3-oxoacyl-[acyl-carrier protein] reductase: VSH64_44745.
  Phosphoenolpyruvate + Glycerone <=> Pyruvate + Glycerone phosphate (R01012, EC 2.7.1.121). Catalysed by phosphoenolpyruvate---glycerone phosphotransferase subunit DhaK: dhaK (VSH64_28100).
  Pyruvate <=> Phosphoenolpyruvate. ATP + Pyruvate <=> ADP + Phosphoenolpyruvate (R00200, EC 2.7.1.40). Catalysed by pyruvate kinase: pyk (VSH64_01465).
  Pyruvate <=> Acetyl-CoA. Pyruvate + CoA + NAD+ <=> Acetyl-CoA + CO2 + NADH + H+ (R00209, EC 1.2.1.104). Catalysed by dihydrolipoyl dehydrogenase: lpdA; pyruvate dehydrogenase E2 component (dihydrolipoyllysine-residue acetyltransferase): VSH64_07080.
  Pyruvate <=> Acetyl-CoA. 2 Reduced ferredoxin + Acetyl-CoA + CO2 + 2 H+ <=> 2 Oxidized ferredoxin + Pyruvate + CoA (R01196, EC 1.2.7.11). Catalysed by 2-oxoglutarate/2-oxoacid ferredoxin oxidoreductase subunit alpha: VSH64_40340; 2-oxoglutarate/2-oxoacid ferredoxin oxidoreductase subunit beta: VSH64_40335.
  4-Coumarate <=> 4-Hydroxystyrene. 4-Coumarate <=> 4-Hydroxystyrene + CO2 (R02952, EC 4.1.1.102). Catalysed by flavin prenyltransferase: VSH64_14650.
  Sinapyl alcohol <=> Syringyl lignin (R03919, EC 1.11.1.21). Catalysed by catalase-peroxidase: katG (VSH64_06960), katG (VSH64_15825), katG (VSH64_21070).
  Coniferyl alcohol <=> Guaiacyl lignin (R02596, EC 1.11.1.21). Catalysed by catalase-peroxidase: katG.
  4-Coumaryl alcohol <=> p-Hydroxyphenyl lignin (R04007, EC 1.11.1.21). Catalysed by catalase-peroxidase: katG.
  Dimethylallyl diphosphate <=> tRNA containing 6-isopentenyladenosine. Dimethylallyl diphosphate + tRNA adenine <=> Diphosphate + tRNA containing 6-isopentenyladenosine (R01122, EC 2.5.1.75). Catalysed by tRNA dimethylallyltransferase: miaA (VSH64_01055).
  Menaquinone <=> Menaquinol. Menaquinone + H+ + NADH <=> Menaquinol + NAD+ (R02964, EC 1.6.5.2). Catalysed by NAD(P)H dehydrogenase (quinone): VSH64_42340; NAD(P)H dehydrogenase (quinone): wrbA (VSH64_20360), wrbA (VSH64_21160), wrbA (VSH64_44885); NAD(P)H dehydrogenase (quinone): VSH64_27440.
  Phylloquinol <=> Phylloquinone. Phylloquinone + NADH + H+ <=> Phylloquinol + NAD+ (R03816, EC 1.6.5.2). Catalysed by NAD(P)H dehydrogenase (quinone): VSH64_42340; NAD(P)H dehydrogenase (quinone): wrbA; NAD(P)H dehydrogenase (quinone): VSH64_27440.
  Diacetyl <=> (S)-Acetoin. Diacetyl + NADH + H+ <=> (S)-Acetoin + NAD+ (R09078, EC 1.1.1.304). Catalysed by meso-butanediol dehydrogenase / (S,S)-butanediol dehydrogenase / diacetyl reductase: VSH64_19225; meso-butanediol dehydrogenase / (S,S)-butanediol dehydrogenase / diacetyl reductase: VSH64_10310.
  2-Oxoglutarate <=> Succinyl-CoA. 2 Reduced ferredoxin + Succinyl-CoA + CO2 + 2 H+ <=> 2 Oxidized ferredoxin + 2-Oxoglutarate + CoA (R01197, EC 1.2.7.11, 1.2.7.3). Catalysed by 2-oxoglutarate/2-oxoacid ferredoxin oxidoreductase subunit alpha: VSH64_40340; 2-oxoglutarate/2-oxoacid ferredoxin oxidoreductase subunit beta: VSH64_40335.
  2-Oxoglutarate <=> Succinyl-CoA. 2-Oxoglutarate + CoA + NAD+ <=> Succinyl-CoA + CO2 + NADH + H+ (R08549, EC 1.2.1.105). Catalysed by dihydrolipoyl dehydrogenase: lpdA; multifunctional 2-oxoglutarate metabolism enzyme: VSH64_29065.
  L-Glutamate <=> 2-Oxoglutarate. 2 L-Glutamate + NADP+ <=> L-Glutamine + 2-Oxoglutarate + NADPH + H+ (R00114, EC 1.4.1.13). Catalysed by glutamate synthase (NADPH) large chain: gltB (VSH64_00725), gltB (VSH64_24510).
  L-Glutamate <=> L-Glutamyl 5-phosphate. ATP + L-Glutamate <=> ADP + L-Glutamyl 5-phosphate (R00239, EC 2.7.2.11). Catalysed by glutamate 5-kinase: proB (VSH64_22910).
  L-Glutamate <=> N-Acetyl-L-glutamate. Acetyl-CoA + L-Glutamate <=> CoA + N-Acetyl-L-glutamate (R00259, EC 2.3.1.1). Catalysed by glutamate N-acetyltransferase / amino-acid N-acetyltransferase: argJ (VSH64_17710).
  N-Acetyl-L-glutamate <=> N-Acetyl-L-glutamate 5-phosphate. ATP + N-Acetyl-L-glutamate <=> ADP + N-Acetyl-L-glutamate 5-phosphate (R02649, EC 2.7.2.8). Catalysed by acetylglutamate kinase: argB (VSH64_17705).
  L-Glutamate + L-Aspartate 4-semialdehyde <=> 2-Oxoglutarate + L-2,4-Diaminobutanoate (R06977, EC 2.6.1.76). Catalysed by diaminobutyrate-2-oxoglutarate transaminase: ectB (VSH64_32875).
  Uroporphyrinogen I <=> Coproporphyrinogen I. Uroporphyrinogen I <=> Coproporphyrinogen I + 4 CO2 (R04972, EC 4.1.1.37). Catalysed by uroporphyrinogen decarboxylase: hemE.
  Coproporphyrinogen III <=> Coproporphyrin III. Coproporphyrinogen III + 3 Oxygen <=> Coproporphyrin III + 3 Hydrogen peroxide (R04178, EC 1.3.3.15). Catalysed by protoporphyrinogen/coproporphyrinogen III oxidase: hemG.
  Protoporphyrin <=> Magnesium protoporphyrin. ATP + Protoporphyrin + Magnesium cation + H2O <=> ADP + Orthophosphate + Magnesium protoporphyrin + 2 H+ (R03877, EC 6.6.1.1). Catalysed by magnesium chelatase subunit D: VSH64_24610.
  L-Serine <=> Pyruvate. L-Serine <=> Pyruvate + Ammonia (R00220, EC 4.3.1.19). Catalysed by threonine dehydratase: VSH64_06435, VSH64_06445, ilvA (VSH64_29840), ilvA (VSH64_46355).
  L-Serine <=> O-Phospho-L-serine. O-Phospho-L-serine + H2O <=> L-Serine + Orthophosphate (R00582, EC 3.1.3.3). Catalysed by phosphoserine phosphatase: serB (VSH64_28025).
  O-Phospho-L-serine <=> 3-Phosphonooxypyruvate. O-Phospho-L-serine + 2-Oxoglutarate <=> 3-Phosphonooxypyruvate + L-Glutamate (R04173, EC 2.6.1.52). Catalysed by phosphoserine aminotransferase: serC (VSH64_32260).
  L-Serine <=> L-Cysteine. L-Serine + Hydrogen sulfide <=> L-Cysteine + H2O (R00891, EC 4.2.1.22). Catalysed by cystathionine beta-synthase: VSH64_29870.
  L-Serine <=> L-Cystathionine. L-Serine + L-Homocysteine <=> L-Cystathionine + H2O (R01290, EC 4.2.1.22). Catalysed by cystathionine beta-synthase: VSH64_29870.
  L-Homocysteine <=> L-Methionine. 5-Methyltetrahydrofolate + L-Homocysteine <=> Tetrahydrofolate + L-Methionine (R00946, EC 2.1.1.13). Catalysed by 5-methyltetrahydrofolate--homocysteine methyltransferase: metH (VSH64_04575).
  2-Oxo-5-methylthiopentanoic acid <=> Homomethionine. 2-Oxo-5-methylthiopentanoic acid + L-Amino acid <=> Homomethionine + 2-Oxo acid (R08622, EC 2.6.1.-). Catalysed by branched-chain amino acid aminotransferase: VSH64_00120.
  L-Homocysteine <=> L-Methionine. 5-Methyltetrahydropteroyltri-L-glutamate + L-Homocysteine <=> Tetrahydropteroyltri-L-glutamate + L-Methionine (R04405, EC 2.1.1.14). Catalysed by 5-methyltetrahydropteroyltriglutamate--homocysteine methyltransferase: metE (VSH64_03680).
  2-Phospho-D-glycerate <=> Phosphoenolpyruvate. 2-Phospho-D-glycerate <=> Phosphoenolpyruvate + H2O (R00658, EC 4.2.1.11). Catalysed by enolase 1/2/3: eno (VSH64_05245), eno (VSH64_30700).
  2-Phospho-D-glycerate <=> 3-Phospho-D-glycerate (R01518, EC 5.4.2.11). Catalysed by 2,3-bisphosphoglycerate-dependent phosphoglycerate mutase: VSH64_39900.
  Ammonia <=> L-Glutamine. L-Glutamine + H2O <=> L-Glutamate + Ammonia (R00256, EC 3.5.1.2, 6.3.5.5). Catalysed by glutaminase: VSH64_19445; carbamoyl-phosphate synthase large subunit: carB; carbamoyl-phosphate synthase small subunit: carA; phosphoribosylformylglycinamidine synthase subunit PurQ / glutaminase: purQ (VSH64_35170).
  ATP + Glycerol <=> ADP + sn-Glycerol 3-phosphate (R00847, EC 2.7.1.30). Catalysed by glycerol kinase: glpK (VSH64_42215).
  Links sn-Glycerol 3-phosphate and Glycerol. sn-Glycerol 3-phosphate + H2O <=> Glycerol + Orthophosphate (R00841, EC 3.1.3.21). Catalysed by glycerol-1-phosphatase: VSH64_17645.
  Links D-Glyceraldehyde and D-Glycerate. D-Glyceraldehyde + NAD+ + H2O <=> D-Glycerate + NADH + H+ (R01752, EC 1.2.1.3). Catalysed by aldehyde dehydrogenase (NAD+): VSH64_10590, VSH64_17150, VSH64_41945.
  CDP-diacylglycerol <=> Phosphatidylserine. CDP-diacylglycerol + L-Serine <=> CMP + Phosphatidylserine (R01800, EC 2.7.8.8). Catalysed by CDP-diacylglycerol---serine O-phosphatidyltransferase: pssA (VSH64_32695).
  Phosphatidate <=> CDP-diacylglycerol. CTP + Phosphatidate <=> Diphosphate + CDP-diacylglycerol (R01799, EC 2.7.7.41). Catalysed by phosphatidate cytidylyltransferase: VSH64_47785.
  Phosphatidylcholine <=> 1,2-Diacyl-sn-glycerol. Phosphatidylcholine + H2O <=> 1,2-Diacyl-sn-glycerol + Choline phosphate (R01312, EC 3.1.4.3). Catalysed by phospholipase C: VSH64_14570.
  Phosphatidylethanolamine <=> 1,2-Diacyl-sn-glycerol. Phosphatidylethanolamine + H2O <=> 1,2-Diacyl-sn-glycerol + Ethanolamine phosphate (R02052, EC 3.1.4.3). Catalysed by phospholipase C: VSH64_14570.
  ADP <=> ATP. ATP + NDP <=> ADP + Nucleoside triphosphate (R00331, EC 2.7.4.6). Catalysed by nucleoside-diphosphate kinase: ndk (VSH64_23040).
  L-Ornithine <=> L-Glutamate 5-semialdehyde. L-Ornithine + 2-Oxoglutarate <=> L-Glutamate 5-semialdehyde + L-Glutamate (R00667, EC 2.6.1.13). Catalysed by ornithine--oxo-acid transaminase: rocD (VSH64_02730), rocD (VSH64_26260).
  N-Acetyl-L-glutamate 5-semialdehyde <=> N-Acetyl-L-glutamate 5-phosphate. N-Acetyl-L-glutamate 5-semialdehyde + Orthophosphate + NADP+ <=> N-Acetyl-L-glutamate 5-phosphate + NADPH + H+ (R03443, EC 1.2.1.38). Catalysed by N-acetyl-gamma-glutamyl-phosphate reductase: argC (VSH64_17715).
  D-Ribulose 5-phosphate <=> D-Xylulose 5-phosphate (R01529, EC 5.1.3.1). Catalysed by ribulose-phosphate 3-epimerase: rpe (VSH64_03180), rpe (VSH64_21040).
  2-Polyprenyl-6-methoxy-1,4-benzoquinone <=> 2-Polyprenyl-3-methyl-6-methoxy-1,4-benzoquinone. 2-Polyprenyl-6-methoxy-1,4-benzoquinone + S-Adenosyl-L-methionine <=> 2-Polyprenyl-3-methyl-6-methoxy-1,4-benzoquinone + S-Adenosyl-L-homocysteine (R08774). Catalysed by demethylmenaquinone methyltransferase / 2-methoxy-6-polyprenyl-1,4-benzoquinol methylase: VSH64_40225.
  D-Fructose 6-phosphate <=> D-Fructose 1,6-bisphosphate. ATP + D-Fructose 6-phosphate <=> ADP + D-Fructose 1,6-bisphosphate (R00756, EC 2.7.1.11). Catalysed by 6-phosphofructokinase 1: VSH64_21015.
  D-Fructose 1,6-bisphosphate <=> Glycerone phosphate + D-Glyceraldehyde 3-phosphate (R01068, EC 4.1.2.13). Catalysed by fructose-bisphosphate aldolase, class II: VSH64_03485.
  D-Glyceraldehyde 3-phosphate <=> Glycerone phosphate (R01015, EC 5.3.1.1). Catalysed by triosephosphate isomerase (TIM): tpiA (VSH64_03340).
  D-Glyceraldehyde 3-phosphate <=> 3-Phospho-D-glyceroyl phosphate. D-Glyceraldehyde 3-phosphate + Orthophosphate + NAD+ <=> 3-Phospho-D-glyceroyl phosphate + NADH + H+ (R01061, EC 1.2.1.12). Catalysed by glyceraldehyde 3-phosphate dehydrogenase (phosphorylating): gap (VSH64_03330).
  D-Glyceraldehyde 3-phosphate + D-Fructose 6-phosphate <=> D-Erythrose 4-phosphate + D-Xylulose 5-phosphate. D-Fructose 6-phosphate + D-Glyceraldehyde 3-phosphate <=> D-Erythrose 4-phosphate + D-Xylulose 5-phosphate (R01067, EC 2.2.1.1). Catalysed by transketolase: tkt (VSH64_03400), tkt (VSH64_21030).
  D-Glyceraldehyde 3-phosphate + Sedoheptulose 7-phosphate <=> D-Xylulose 5-phosphate + D-Ribose 5-phosphate. Sedoheptulose 7-phosphate + D-Glyceraldehyde 3-phosphate <=> D-Ribose 5-phosphate + D-Xylulose 5-phosphate (R01641, EC 2.2.1.1). Catalysed by transketolase: tkt.
  D-Ribose 5-phosphate <=> D-Ribulose 5-phosphate (R01056, EC 5.3.1.6). Catalysed by ribose 5-phosphate isomerase B: VSH64_21080.
  D-Glyceraldehyde 3-phosphate + Sedoheptulose 7-phosphate <=> D-Erythrose 4-phosphate + D-Fructose 6-phosphate. Sedoheptulose 7-phosphate + D-Glyceraldehyde 3-phosphate <=> D-Erythrose 4-phosphate + D-Fructose 6-phosphate (R08575, EC 2.2.1.2). Catalysed by transaldolase: tal (VSH64_03395), tal (VSH64_09780).
  2-Oxoadipate <=> Glutaryl-CoA. 2-Oxoadipate + CoA + NAD+ <=> Glutaryl-CoA + CO2 + NADH + H+ (R01933, EC 1.2.1.-). Catalysed by dihydrolipoyl dehydrogenase: lpdA.
  Glutaryl-CoA <=> Crotonoyl-CoA. Glutaryl-CoA + Electron-transferring flavoprotein <=> Crotonoyl-CoA + Reduced electron-transferring flavoprotein + CO2 (R02488, EC 1.3.8.6). Catalysed by glutaryl-CoA dehydrogenase: VSH64_00535.
  Cephalosporin C <=> (7R)-7-(5-Carboxy-5-oxopentanoyl)aminocephalosporinate. Cephalosporin C + H2O + Oxygen <=> (7R)-7-(5-Carboxy-5-oxopentanoyl)aminocephalosporinate + Ammonia + Hydrogen peroxide (R07400, EC 1.4.3.3). Catalysed by D-amino-acid oxidase: VSH64_02725.
  Indole <=> L-Tryptophan. L-Serine + Indole <=> L-Tryptophan + H2O (R00674, EC 4.2.1.20). Catalysed by tryptophan synthase alpha chain: trpA; tryptophan synthase beta chain: trpB.
  L-Arginine <=> Urea + L-Ornithine. L-Arginine + H2O <=> L-Ornithine + Urea (R00551, EC 3.5.3.1). Catalysed by arginase: VSH64_46885.
  Urea <=> Urea-1-carboxylate. ATP + Urea + HCO3- <=> ADP + Orthophosphate + Urea-1-carboxylate (R00774, EC 6.3.4.6). Catalysed by urea/guanidine carboxylase: uca (VSH64_02515).
  L-Arginine <=> L-Citrulline. L-Arginine + H2O <=> L-Citrulline + Ammonia (R00552, EC 3.5.3.6). Catalysed by arginine deiminase: VSH64_37865.
  Agmatine <=> Putrescine. Agmatine + H2O <=> Putrescine + Urea (R01157, EC 3.5.3.11). Catalysed by agmatinase: speB (VSH64_12005).
  Propanoyl-CoA <=> (S)-Methylmalonyl-CoA. ATP + Propanoyl-CoA + HCO3- <=> ADP + Orthophosphate + (S)-Methylmalonyl-CoA (R01859, EC 6.4.1.3). Catalysed by propionyl-CoA carboxylase beta subunit: VSH64_21310; acetyl-CoA/propionyl-CoA/long-chain acyl-CoA carboxylase, biotin carboxylase, biotin carboxyl carrier protein: VSH64_15110, VSH64_42260; propionyl-CoA/long-chain acyl-CoA carboxylase carboxyl transferase subunit: VSH64_42330; acyl-CoA carboxylase epsilon subunit: VSH64_26585, VSH64_42325.
  (S)-Malate <=> Fumarate. (S)-Malate <=> Fumarate + H2O (R01082, EC 4.2.1.2). Catalysed by fumarate hydratase, class I: VSH64_02160.
  beta-D-Glucose 6-phosphate <=> D-Glucono-1,5-lactone 6-phosphate. beta-D-Glucose 6-phosphate + NADP+ <=> D-Glucono-1,5-lactone 6-phosphate + NADPH + H+ (R02736, EC 1.1.1.363, 1.1.1.49). Catalysed by glucose-6-phosphate 1-dehydrogenase: zwf (VSH64_03385), zwf (VSH64_14925).
  D-Glucono-1,5-lactone 6-phosphate <=> 6-Phospho-D-gluconate. D-Glucono-1,5-lactone 6-phosphate + H2O <=> 6-Phospho-D-gluconate (R02035, EC 3.1.1.31). Catalysed by 6-phosphogluconolactonase: pgl (VSH64_03375); 6-phosphogluconolactonase: VSH64_17825.
  6-Phospho-D-gluconate <=> D-Ribulose 5-phosphate. 6-Phospho-D-gluconate + NADP+ <=> D-Ribulose 5-phosphate + CO2 + NADPH + H+ (R01528, EC 1.1.1.44). Catalysed by 6-phosphogluconate dehydrogenase: gnd (VSH64_36920), gndA (VSH64_39605).
  6-Phospho-D-gluconate <=> D-Ribulose 5-phosphate. 6-Phospho-D-gluconate + NAD+ <=> D-Ribulose 5-phosphate + CO2 + NADH + H+ (R10221, EC 1.1.1.343). Catalysed by 6-phosphogluconate dehydrogenase: gnd, gndA.
  beta-D-Glucose 6-phosphate <=> D-Glucono-1,5-lactone 6-phosphate. beta-D-Glucose 6-phosphate + NAD+ <=> D-Glucono-1,5-lactone 6-phosphate + NADH + H+ (R10907, EC 1.1.1.363). Catalysed by glucose-6-phosphate 1-dehydrogenase: zwf.
  myo-Inositol <=> 2,4,6/3,5-Pentahydroxycyclohexanone. myo-Inositol + NAD+ <=> 2,4,6/3,5-Pentahydroxycyclohexanone + NADH + H+ (R01183, EC 1.1.1.18). Catalysed by myo-inositol 2-dehydrogenase / D-chiro-inositol 1-dehydrogenase: VSH64_47370.
  Starch <=> D-Glucose 1-phosphate. Starch + Orthophosphate <=> Amylose + D-Glucose 1-phosphate (R02111, EC 2.4.1.1). Catalysed by glycogen phosphorylase: glgP (VSH64_46190); 4-alpha-glucanotransferase: malQ (VSH64_17110).
  Starch <=> Maltose + Dextrin. Starch <=> Dextrin + Maltose (R02112, EC 3.2.1.1). Catalysed by maltose alpha-D-glucosyltransferase / alpha-amylase: treS (VSH64_17070).
  Maltodextrin <=> Maltose. Maltodextrin + H2O <=> Maltose (R11262, EC 3.2.1.1). Catalysed by maltose alpha-D-glucosyltransferase / alpha-amylase: treS.
  O-Succinyl-L-homoserine <=> Succinate + L-Cystathionine. O-Succinyl-L-homoserine + L-Cysteine <=> L-Cystathionine + Succinate (R03260, EC 2.5.1.48). Catalysed by cystathionine gamma-synthase: VSH64_37430.
  Succinate <=> Succinyl-CoA. ATP + Succinate + CoA <=> ADP + Orthophosphate + Succinyl-CoA (R00405, EC 6.2.1.5). Catalysed by succinyl-CoA synthetase alpha subunit: sucD (VSH64_12125), sucD (VSH64_41575); succinyl-CoA synthetase beta subunit: sucC (VSH64_12130), sucC (VSH64_41570).
  Succinate <=> Fumarate. Quinone + Succinate <=> Hydroquinone + Fumarate (R02164, EC 1.3.5.1). Catalysed by succinate dehydrogenase flavoprotein subunit: sdhA (VSH64_41795); succinate dehydrogenase membrane anchor subunit: VSH64_41800.
  L-Threonine <=> 2-Oxobutanoate. L-Threonine <=> 2-Oxobutanoate + Ammonia (R00996, EC 4.3.1.19). Catalysed by threonine dehydratase: VSH64_06435, VSH64_06445, ilvA.
  dTDP-3-amino-2,3,6-trideoxy-C-methyl-D-erythro-hexopyranos-4-ulose <=> dTDP-L-4-oxovancosamine (R06628, EC 5.1.3.-). Catalysed by 5-epimerase: rfbC.
  dTDP-3-amino-2,3,6-trideoxy-4-keto-D-glucose <=> dTDP-3-amino-4-oxo-2,3,6-trideoxy-L-allose (R11138). Catalysed by 5-epimerase: rfbC.
  Penicillin <=> 6-Aminopenicillanate. Penicillin + H2O <=> Carboxylate + 6-Aminopenicillanate (R02170, EC 3.5.1.11). Catalysed by penicillin G amidase: VSH64_06330.
  Penicillin <=> Penicilloic acid. Penicillin + H2O <=> Penicilloic acid (R06363, EC 3.5.2.6). Catalysed by beta-lactamase class A: VSH64_06895.
  Aminofructose 6-phosphate <=> Iminoerythrose 4-phosphate. Aminofructose 6-phosphate + D-Ribose 5-phosphate <=> Iminoerythrose 4-phosphate + Sedoheptulose 7-phosphate (R06590, EC 2.2.1.1). Catalysed by transketolase: tkt.
  IMP <=> 1-(5'-Phosphoribosyl)-5-formamido-4-imidazolecarboxamide. IMP + H2O <=> 1-(5'-Phosphoribosyl)-5-formamido-4-imidazolecarboxamide (R01127, EC 3.5.4.10). Catalysed by phosphoribosylaminoimidazolecarboxamide formyltransferase / IMP cyclohydrolase: purH (VSH64_41595).
  Xanthosine 5'-phosphate <=> Xanthine. Xanthosine 5'-phosphate + Diphosphate <=> Xanthine + 5-Phospho-alpha-D-ribose 1-diphosphate (R02142, EC 2.4.2.8). Catalysed by hypoxanthine phosphoribosyltransferase: hpt (VSH64_33565).
  Xanthosine 5'-phosphate <=> Xanthosine. Xanthosine 5'-phosphate + H2O <=> Xanthosine + Orthophosphate (R02719, EC 3.1.3.5). Catalysed by 5'-nucleotidase: VSH64_32425; 5'/3'-nucleotidase: VSH64_19660.
  Sulfate <=> Adenylyl sulfate. ATP + Sulfate <=> Diphosphate + Adenylyl sulfate (R00529, EC 2.7.7.4). Catalysed by sulfate adenylyltransferase subunit 2: cysD (VSH64_22710).
  L-Asparagine <=> L-Aspartate. ATP + L-Aspartate + L-Glutamine + H2O <=> AMP + Diphosphate + L-Asparagine + L-Glutamate (R00578, EC 6.3.5.4). Catalysed by asparagine synthase (glutamine-hydrolysing): asnB (VSH64_00180), asnB (VSH64_27010), asnB (VSH64_40385), asnB (VSH64_47395).
  Ethanol <=> Acetaldehyde. Ethanol + NADP+ <=> Acetaldehyde + NADPH + H+ (R00746, EC 1.1.1.2). Catalysed by alcohol dehydrogenase (NADP+): VSH64_39840.
  Ethanol <=> Acetaldehyde. Ethanol + NAD+ <=> Acetaldehyde + NADH + H+ (R00754, EC 1.1.1.1). Catalysed by alcohol dehydrogenase: VSH64_30900.
  5-Phosphoribosylamine <=> 5-Phospho-alpha-D-ribose 1-diphosphate. 5-Phosphoribosylamine + Diphosphate + L-Glutamate <=> L-Glutamine + 5-Phospho-alpha-D-ribose 1-diphosphate + H2O (R01072, EC 2.4.2.14). Catalysed by amidophosphoribosyltransferase: purF (VSH64_35085).
  L-Leucine <=> 4-Methyl-2-oxopentanoate. L-Leucine + 2-Oxoglutarate <=> 4-Methyl-2-oxopentanoate + L-Glutamate (R01090, EC 2.6.1.42). Catalysed by branched-chain amino acid aminotransferase: VSH64_00120.
  Butanoyl-CoA <=> Crotonoyl-CoA. Butanoyl-CoA + FAD <=> FADH2 + Crotonoyl-CoA (R01175, EC 1.3.3.6, 1.3.8.7). Catalysed by acyl-CoA oxidase: VSH64_29755; acyl-CoA dehydrogenase: VSH64_22170, VSH64_31815, VSH64_45930.
  (S)-3-Hydroxybutanoyl-CoA <=> Acetoacetyl-CoA. (S)-3-Hydroxybutanoyl-CoA + NAD+ <=> Acetoacetyl-CoA + NADH + H+ (R01975, EC 1.1.1.35). Catalysed by 3-hydroxyacyl-CoA dehydrogenase / enoyl-CoA hydratase / 3-hydroxybutyryl-CoA epimerase: VSH64_28870.
  Prunasin <=> Mandelonitrile. Prunasin + H2O <=> Mandelonitrile + D-Glucose (R02558, EC 3.2.1.21). Catalysed by beta-glucosidase: VSH64_18455; beta-glucosidase: VSH64_29950, VSH64_30035, VSH64_31840, VSH64_37535.
  (R,R)-Butane-2,3-diol <=> (R)-Acetoin. (R,R)-Butane-2,3-diol + NAD+ <=> (R)-Acetoin + NADH + H+ (R02946, EC 1.1.1.4). Catalysed by (R,R)-butanediol dehydrogenase / meso-butanediol dehydrogenase / diacetyl reductase: VSH64_10300; meso-butanediol dehydrogenase / (S,S)-butanediol dehydrogenase / diacetyl reductase: VSH64_19225.
  Prunasin <=> Amygdalin. Prunasin + D-Glucose <=> Amygdalin + H2O (R02985, EC 3.2.1.21). Catalysed by beta-glucosidase: VSH64_18455; beta-glucosidase: VSH64_29950, VSH64_30035, VSH64_31840, VSH64_37535.
  (S)-3-Hydroxybutanoyl-CoA <=> Crotonoyl-CoA. (S)-3-Hydroxybutanoyl-CoA <=> Crotonoyl-CoA + H2O (R03026, EC 4.2.1.17). Catalysed by enoyl-CoA hydratase: VSH64_06600, VSH64_27500, VSH64_46215; 3-hydroxyacyl-CoA dehydrogenase / enoyl-CoA hydratase / 3-hydroxybutyryl-CoA epimerase: VSH64_28870.
  (S)-2-Methylbutanoyl-CoA <=> 2-Methylbut-2-enoyl-CoA. (S)-2-Methylbutanoyl-CoA + Acceptor <=> 2-Methylbut-2-enoyl-CoA + Reduced acceptor (R03172, EC 1.3.8.7). Catalysed by acyl-CoA dehydrogenase: VSH64_22170, VSH64_31815, VSH64_45930.
  Links (S)-2-Methylbutanoyl-CoA and CoA. (S)-2-Methylbutanoyl-CoA + Enzyme N6-(dihydrolipoyl)lysine <=> CoA + [Dihydrolipoyllysine-residue (2-methylpropanoyl)transferase] S-(2-methylbutanoyl)dihydrolipoyllysine (R03174, EC 2.3.1.168). Catalysed by 2-oxoisovalerate dehydrogenase E2 component (dihydrolipoyl transacylase): VSH64_26725, VSH64_36230.
  (S,S)-Butane-2,3-diol <=> (S)-Acetoin. (S,S)-Butane-2,3-diol + NAD+ <=> (S)-Acetoin + NADH + H+ (R03707, EC 1.1.1.76). Catalysed by meso-butanediol dehydrogenase / (S,S)-butanediol dehydrogenase / diacetyl reductase: VSH64_19225; meso-butanediol dehydrogenase / (S,S)-butanediol dehydrogenase / diacetyl reductase: VSH64_10310.
  5-Phosphoribosylamine <=> 5'-Phosphoribosylglycinamide. ATP + 5-Phosphoribosylamine + Glycine <=> ADP + Orthophosphate + 5'-Phosphoribosylglycinamide (R04144, EC 6.3.4.13). Catalysed by phosphoribosylamine---glycine ligase: purD (VSH64_35455).
  5'-Phosphoribosylglycinamide <=> 5'-Phosphoribosyl-N-formylglycinamide. 10-Formyltetrahydrofolate + 5'-Phosphoribosylglycinamide <=> Tetrahydrofolate + 5'-Phosphoribosyl-N-formylglycinamide (R04325, EC 2.1.2.2). Catalysed by phosphoribosylglycinamide formyltransferase 1: purN (VSH64_41590).
  5'-Phosphoribosyl-N-formylglycinamide <=> 2-(Formamido)-N1-(5'-phosphoribosyl)acetamidine. ATP + 5'-Phosphoribosyl-N-formylglycinamide + L-Glutamine + H2O <=> ADP + Orthophosphate + 2-(Formamido)-N1-(5'-phosphoribosyl)acetamidine + L-Glutamate (R04463, EC 6.3.5.3). Catalysed by phosphoribosylformylglycinamidine synthase subunit PurS: purS (VSH64_35175); phosphoribosylformylglycinamidine synthase subunit PurQ / glutaminase: purQ; phosphoribosylformylglycinamidine synthase subunit PurL: purL (VSH64_35135).
  2-(Formamido)-N1-(5'-phosphoribosyl)acetamidine <=> Aminoimidazole ribotide. ATP + 2-(Formamido)-N1-(5'-phosphoribosyl)acetamidine <=> ADP + Orthophosphate + Aminoimidazole ribotide (R04208, EC 6.3.3.1). Catalysed by phosphoribosylformylglycinamidine cyclo-ligase: purM (VSH64_35080).
  5-Carboxyamino-1-(5-phospho-D-ribosyl)imidazole <=> 1-(5-Phospho-D-ribosyl)-5-amino-4-imidazolecarboxylate (R07405, EC 5.4.99.18). Catalysed by 5-(carboxyamino)imidazole ribonucleotide mutase: purE (VSH64_42505).
  1-(5'-Phosphoribosyl)-5-amino-4-(N-succinocarboxamide)-imidazole <=> 1-(5'-Phosphoribosyl)-5-amino-4-imidazolecarboxamide. 1-(5'-Phosphoribosyl)-5-amino-4-(N-succinocarboxamide)-imidazole <=> Fumarate + 1-(5'-Phosphoribosyl)-5-amino-4-imidazolecarboxamide (R04559, EC 4.3.2.2). Catalysed by adenylosuccinate lyase: purB (VSH64_35270).
  1-(5'-Phosphoribosyl)-5-amino-4-imidazolecarboxamide <=> 1-(5'-Phosphoribosyl)-5-formamido-4-imidazolecarboxamide. 10-Formyltetrahydrofolate + 1-(5'-Phosphoribosyl)-5-amino-4-imidazolecarboxamide <=> Tetrahydrofolate + 1-(5'-Phosphoribosyl)-5-formamido-4-imidazolecarboxamide (R04560, EC 2.1.2.3). Catalysed by phosphoribosylaminoimidazolecarboxamide formyltransferase / IMP cyclohydrolase: purH.
  (2S,3S)-3-Hydroxy-2-methylbutanoyl-CoA <=> 2-Methylacetoacetyl-CoA. (2S,3S)-3-Hydroxy-2-methylbutanoyl-CoA + NAD+ <=> 2-Methylacetoacetyl-CoA + NADH + H+ (R04203, EC 1.1.1.35). Catalysed by 3-hydroxyacyl-CoA dehydrogenase / enoyl-CoA hydratase / 3-hydroxybutyryl-CoA epimerase: VSH64_28870.
  (2S,3S)-3-Hydroxy-2-methylbutanoyl-CoA <=> 2-Methylbut-2-enoyl-CoA. (2S,3S)-3-Hydroxy-2-methylbutanoyl-CoA <=> 2-Methylbut-2-enoyl-CoA + H2O (R04204, EC 4.2.1.17). Catalysed by enoyl-CoA hydratase: VSH64_06600, VSH64_27500, VSH64_46215; 3-hydroxyacyl-CoA dehydrogenase / enoyl-CoA hydratase / 3-hydroxybutyryl-CoA epimerase: VSH64_28870.
  2-Octaprenyl-6-methoxy-1,4-benzoquinone <=> 2-Octaprenyl-3-methyl-6-methoxy-1,4-benzoquinone. 2-Octaprenyl-6-methoxy-1,4-benzoquinone + S-Adenosyl-L-methionine <=> 2-Octaprenyl-3-methyl-6-methoxy-1,4-benzoquinone + S-Adenosyl-L-homocysteine (R04990). Catalysed by demethylmenaquinone methyltransferase / 2-methoxy-6-polyprenyl-1,4-benzoquinol methylase: VSH64_40225.
  Ethanol <=> Acetaldehyde. Ethanol + 2 Ferricytochrome c <=> 2 Ferrocytochrome c + Acetaldehyde + 2 H+ (R05198, EC 1.1.2.8). Catalysed by alcohol dehydrogenase (cytochrome c): VSH64_15835, VSH64_21060.
  Diplopterol <=> Squalene. Squalene + H2O <=> Diplopterol (R07323, EC 4.2.1.129). Catalysed by squalene-hopene/tetraprenyl-beta-curcumene cyclase: shc (VSH64_06060).
  meso-2,3-Butanediol <=> (S)-Acetoin. meso-2,3-Butanediol + NAD+ <=> (S)-Acetoin + NADH + H+ (R10504, EC 1.1.1.-). Catalysed by (R,R)-butanediol dehydrogenase / meso-butanediol dehydrogenase / diacetyl reductase: VSH64_10300.
  meso-2,3-Butanediol <=> (R)-Acetoin. meso-2,3-Butanediol + NAD+ <=> (R)-Acetoin + NADH + H+ (R10505, EC 1.1.1.-). Catalysed by meso-butanediol dehydrogenase / (S,S)-butanediol dehydrogenase / diacetyl reductase: VSH64_19225; meso-butanediol dehydrogenase / (S,S)-butanediol dehydrogenase / diacetyl reductase: VSH64_10310.
  Very-long-chain acyl-CoA <=> Very-long-chain alpha-carboxyacyl-CoA. ATP + Very-long-chain acyl-CoA + HCO3- <=> ADP + Orthophosphate + Very-long-chain alpha-carboxyacyl-CoA (R13256, EC 6.4.1.-). Catalysed by acetyl-CoA/propionyl-CoA/long-chain acyl-CoA carboxylase, biotin carboxylase, biotin carboxyl carrier protein: VSH64_15110, VSH64_42260; propionyl-CoA/long-chain acyl-CoA carboxylase carboxyl transferase subunit: VSH64_42330; acyl-CoA carboxylase epsilon subunit: VSH64_26585, VSH64_42325.
  Links Very-long-chain acyl-[acyl-carrier protein] and Very-long-chain trans-2-enoyl-[acyl-carrier protein]. Very-long-chain acyl-[acyl-carrier protein] + NAD+ <=> Very-long-chain trans-2-enoyl-[acyl-carrier protein] + NADH + H+ (R13265, EC 1.3.1.118). Catalysed by meromycolic acid enoyl-[acyl-carrier protein] reductase: fabI.
  UDP-glucose <=> Amylose. UDP-glucose + Amylose <=> UDP + Amylose (R00292, EC 2.4.1.11). Catalysed by glycogen synthase: VSH64_46410.
  D-Fructose <=> D-Fructose 6-phosphate. ATP + D-Fructose <=> ADP + D-Fructose 6-phosphate (R00760, EC 2.7.1.4). Catalysed by fructokinase: VSH64_32120.
  Sucrose <=> D-Fructose. Sucrose + H2O <=> D-Fructose + D-Glucose (R00801, EC 3.2.1.20). Catalysed by alpha-glucosidase: VSH64_23755.
  (S)-3-Methyl-2-oxopentanoic acid + Enzyme N6-(lipoyl)lysine <=> [Dihydrolipoyllysine-residue (2-methylpropanoyl)transferase] S-(2-methylbutanoyl)dihydrolipoyllysine + CO2 (R04225, EC 1.2.4.4). Catalysed by 2-oxoisovalerate dehydrogenase E1 component subunit alpha: pdhA (VSH64_26715), pdhA (VSH64_36220); 2-oxoisovalerate dehydrogenase E1 component subunit beta: VSH64_26720, VSH64_36225; 2-oxoisovalerate dehydrogenase E1 component: VSH64_07075, VSH64_27520.
  Enzyme N6-(dihydrolipoyl)lysine + NAD+ <=> Enzyme N6-(lipoyl)lysine + NADH + H+ (R07618, EC 1.8.1.4). Catalysed by dihydrolipoyl dehydrogenase: lpdA.
  Long-chain acyl-[acyl-carrier protein] + NAD+ <=> Long-chain trans-2-enoyl-[acyl-carrier protein] + NADH + H+ (R13261, EC 1.3.1.118). Catalysed by meromycolic acid enoyl-[acyl-carrier protein] reductase: fabI.

Other genes on the map
  egtC (VSH64_13535): gamma-glutamyl hercynylcysteine S-oxide hydrolase [K07008; EC 3.5.1.118]
  VSH64_07725: flavin reductase family protein [K21297; EC 1.5.1.36]

Modules complete in this genome
  Valine/isoleucine biosynthesis, pyruvate => valine / 2-oxobutanoate => isoleucine (M00019)
  Histidine biosynthesis, PRPP => histidine (M00026)
  Glyoxylate cycle (M00012)
  Pantothenate biosynthesis, valine/L-aspartate => pantothenate (M00119)
  C5 isoprenoid biosynthesis, non-mevalonate pathway (M00096)
  Leucine biosynthesis, 2-oxoisovalerate => 2-oxoisocaproate (M00432)
  dTDP-L-Rha biosynthesis, Glc-1P => dTDP-L-Rha (M00793)
  Ornithine-ammonia cycle (M00978)

Related pathways
  Glycolysis / Gluconeogenesis; Citrate cycle (TCA cycle); Pentose phosphate pathway; Ascorbate and aldarate metabolism; Ubiquinone and other terpenoid-quinone biosynthesis; Arginine biosynthesis; Purine metabolism; Alanine, aspartate and glutamate metabolism; Tetracycline biosynthesis; Glycine, serine and threonine metabolism; Monobactam biosynthesis; Cysteine and methionine metabolism; Valine, leucine and isoleucine degradation; Valine, leucine and isoleucine biosynthesis; Lysine biosynthesis; Penicillin and cephalosporin biosynthesis; Carbapenem biosynthesis; Histidine metabolism; Tryptophan metabolism; Phenylalanine, tyrosine and tryptophan biosynthesis; Novobiocin biosynthesis; Phosphonate and phosphinate metabolism; Cyanoamino acid metabolism; Starch and sucrose metabolism; Streptomycin biosynthesis; Polyketide sugar unit biosynthesis; Acarbose and validamycin biosynthesis; Glycerophospholipid metabolism; alpha-Linolenic acid metabolism; Glyoxylate and dicarboxylate metabolism; Butanoate metabolism; Riboflavin metabolism; Pantothenate and CoA biosynthesis; Porphyrin metabolism; Terpenoid backbone biosynthesis; Carotenoid biosynthesis; Sesquiterpenoid and triterpenoid biosynthesis; Biosynthesis of various antibiotics; Biosynthesis of various plant secondary metabolites; Type I polyketide structures; Biosynthesis of vancomycin group antibiotics; Biosynthesis of type II polyketide products; Biosynthesis of enediyne antibiotics
